One subsystem of Path2Models BMID000000141760, a genome-scale metabolic model of Escherichia coli (strain ATCC 8739 / DSM 1576 / Crooks): 4 reactions and 6 genes.
The model assigns no subsystems; reactions are grouped by the KEGG pathway of their KEGG reaction, so a group may be only a fragment of its pathway. Arrows are two-way because the pipeline did not curate directions.

- 2,4-Diamino-6-nitrotoluene ⇌ 2,4-Diamino-6-hydroxylaminotoluene in the intracellular. R08034 (EC 1.12.7.2, 1.12.99.6, 1.2.7.1, 1.2.7.4, 1.2.99.2, 2.1.1.245), encoded by EcolC_0696 or EcolC_0699 or EcolC_2625.
- H2O + 2-hydroxylamino-4,6-dinitrotoluene + 2 NAD(+) ⇌ 2 H(+) + 2 NADH(2-) + 2,4,6-trinitrotoluene in the intracellular. R08042 (EC 1.-.-.-), encoded by EcolC_1979 or EcolC_2745 or EcolC_3068.
- 2 H(+) + 2 NADH(2-) + 2,4,6-trinitrotoluene ⇌ 4-hydroxylamino-2,6-dinitrotoluene + H2O + 2 NAD(+) in the intracellular. R08017 (EC 1.-.-.-), encoded by EcolC_1979 or EcolC_2745 or EcolC_3068.
- 2 H(+) + 2,4,6-trinitrotoluene + 2 NADPH ⇌ 4-hydroxylamino-2,6-dinitrotoluene + H2O + 2 NADP(+) in the intracellular. R08014 (EC 1.-.-.-, 1.7.1.-), encoded by EcolC_1979 or EcolC_2745 or EcolC_3068.

Genes: EcolC_0696, EcolC_0699, EcolC_2625, EcolC_1979, EcolC_2745, EcolC_3068

Subsystem: Nitrotoluene degradation